Path2Models BMID000000141070: Galactose metabolism
Organism: Sebaldella termitidis (strain ATCC 33386 / NCTC 11300)
34 reactions and 73 genes.
The model assigns no subsystems; reactions are grouped by the KEGG pathway of their KEGG reaction, so a group may be only a fragment of its pathway. Arrows are two-way because the pipeline did not curate directions.

- alpha-D-glucose 6-phosphate(2-) <=> alpha-D-glucose 1-phosphate(2-) in the intracellular. alpha-D-Glucose 1-phosphate 1,6-phosphomutase (EC 5.4.2.10, 5.4.2.2, 5.4.2.5, 5.4.2.6, 5.4.2.8), encoded by Sterm_3321 or MetaCyc_GHLD_3353_MONOMER.
- H(+) + diphosphate(3-) + UDP-D-glucose(2-) <=> H(+) + UTP (3-) + alpha-D-glucose 1-phosphate(2-) in the intracellular. UTP:alpha-D-glucose-1-phosphate uridylyltransferase (EC 2.7.7.9), encoded by Sterm_2400 or MetaCyc_GHLD_2411_MONOMER.
- alpha-D-galactose 1-phosphate(2-) + UDP-D-glucose(2-) <=> alpha-D-glucose 1-phosphate(2-) + UDP-alpha-D-galactose in the intracellular. UDP-glucose:alpha-D-galactose-1-phosphate uridylyltransferase (EC 2.7.7.12), encoded by Sterm_0575 or MetaCyc_GHLD_582_MONOMER.
- UDP-D-glucose(2-) <=> UDP-alpha-D-galactose in the intracellular. UDP-glucose 4-epimerase (EC 5.1.3.2), encoded by Sterm_0576 or Sterm_2389 or MetaCyc_GHLD_583_MONOMER.
- H(+) + diphosphate(3-) + UDP-alpha-D-galactose <=> H(+) + UTP (3-) + alpha-D-galactose 1-phosphate(2-) in the intracellular. UTP:alpha-D-galactose-1-phosphate uridylyltransferase (EC 2.7.7.10), encoded by Sterm_0575.
- H(+) + alpha-D-galactose 1-phosphate(2-) + ADP <=> ATP + D-galactopyranose in the intracellular. ATP:D-galactose 1-phosphotransferase (EC 2.7.1.6), encoded by Sterm_0578.
- raffinose + D-galactopyranose <=> stachyose + H2O in the intracellular. R03634 (EC 3.2.1.22), encoded by Sterm_0695.
- stachyose + H2O <=> beta-D-fructofuranose + manninotriose in the intracellular. Stachyose fructohydrolase (EC 3.2.1.26), encoded by Sterm_3658.
- melibiose + D-galactopyranose <=> manninotriose + H2O in the intracellular. R05549 (EC 3.2.1.22), encoded by Sterm_0695.
- H2O + raffinose <=> melibiose + beta-D-fructofuranose in the intracellular. Raffinose fructohydrolase (EC 3.2.1.26), encoded by Sterm_3658.
- melibiose + H2O <=> D-glucopyranose + D-galactopyranose in the intracellular. melibiose galactohydrolase (EC 3.2.1.20, 3.2.1.22), encoded by Sterm_0695.
- H2O + raffinose <=> sucrose + D-galactopyranose in the intracellular. Raffinose galactohydrolase (EC 3.2.1.22), encoded by Sterm_0695.
- H2O + 3-beta-D-galactosyl-sn-glycerol <=> alditol + D-galactopyranose in the intracellular. Galactosylglycerol galactohydrolase (EC 3.2.1.22), encoded by Sterm_0695.
- H2O + Epimelibiose <=> D-mannopyranose + D-galactopyranose in the intracellular. Epimelibiose galactohydrolase (EC 3.2.1.22), encoded by Sterm_0695.
- H2O + 1-O-β-D-glucopyranosyl-D-mannitol <=> D-glucitol + D-galactopyranose in the intracellular. Melibiitol galactohydrolase (EC 3.2.1.22), encoded by Sterm_0695.
- H2O + alpha-D-galactosyl-(1->3)-1D-myo-inositol <=> myo-inositol + D-galactopyranose in the intracellular. 3-O-alpha-D-Galactosyl-1D-myo-inositol galactohydrolase (EC 3.2.1.22), encoded by Sterm_0695.
- H2O + lactose <=> D-galactopyranose + alpha-D-glucose in the intracellular. Lactose galactohydrolase (EC 3.2.1.108, 3.2.1.23), encoded by Sterm_0715.
- H(+) + alpha-D-glucose 6-phosphate(2-) + ADP <=> ATP + alpha-D-glucose in the intracellular. ATP:alpha-D-glucose 6-phosphotransferase (EC 2.7.1.1, 2.7.1.2), encoded by Sterm_1103 or Sterm_3072.
- H2O + alpha-D-glucose 6-phosphate(2-) <=> phosphate + alpha-D-glucose in the intracellular. alpha-D-Glucose 6-phosphate phosphohydrolase (EC 3.1.3.9), encoded by Sterm_1103 or Sterm_3072.
- 2 H(+) + D-tagatose 1,6-bisphosphate + UDP <=> UTP (3-) + D-tagatofuranose 6-phosphate(2-) in the intracellular. UTP:D-Tagatose 6-phosphate 1-phosphotransferase (EC 2.7.1.11), encoded by Sterm_1715 or Sterm_1965 or Sterm_3382.
- H(+) + NADH(2-) + D-tagatofuranose 6-phosphate(2-) <=> galactitol 1-phosphate + NAD(+) in the intracellular. Galactitol-1-phosphate:NAD oxidoreductase (EC 1.1.1.-, 1.1.1.251), encoded by Sterm_3384.
- 2 H(+) + galactitol 1-phosphate + Protein histidine <=> galactitol + Protein N(pi)-phospho-L-histidine in the intracellular. Protein-N(pai)-phosphohistidine:sugar N(pai)-phosphotransferase (EC 2.7.1.69), encoded by Sterm_0033 or Sterm_0036 or Sterm_0037 or Sterm_0214 or Sterm_1732 or Sterm_1733 or Sterm_1734 or Sterm_3157 or Sterm_3158 or Sterm_3159 or Sterm_3385 or Sterm_3387 or Sterm_3552 or Sterm_3553 or Sterm_3554 or Sterm_3717 or Sterm_3720 or Sterm_3722 or Sterm_3750 or Sterm_3751 or Sterm_3753.
- 2 H(+) + lactose 6-phosphate + Protein histidine <=> lactose + Protein N(pi)-phospho-L-histidine in the intracellular. Protein-N(pai)-phosphohistidine:sugar N(pai)-phosphotransferase (EC 2.7.1.69), encoded by Sterm_1616 or Sterm_3457 or Sterm_3458.
- 2 H(+) + Protein histidine + N-acetyl-D-galactosamine 6-phosphate <=> N-acetyl-D-galactosamine + Protein N(pi)-phospho-L-histidine in the intracellular. Protein-N(pai)-phosphohistidine:N-Acetyl-D-galactosamine N(pai)-phosphotransferase (EC 2.7.1.69), encoded by Sterm_3396 or Sterm_3400 or Sterm_3401 or Sterm_3429 or Sterm_3696.
- 2 H(+) + D-galactosamine 6-phosphate + Protein histidine <=> Protein N(pi)-phospho-L-histidine + D-Chondrosamine in the intracellular. Protein-N(pai)-phosphohistidine:D-Galactosamine N(pai)-phosphotransferase (EC 2.7.1.69), encoded by Sterm_3396 or Sterm_3397 or Sterm_3398 or Sterm_3399 or Sterm_3429 or Sterm_3696 or Sterm_3698.
- H(+) + D-tagatose 1,6-bisphosphate + ADP <=> ATP + D-tagatofuranose 6-phosphate(2-) in the intracellular. ATP:D-tagatose-6-phosphate 1-phosphotransferase (EC 2.7.1.11, 2.7.1.144, 2.7.1.145, 2.7.1.56), encoded by Sterm_3382 or Sterm_1715 or Sterm_1965.
- 2 H(+) + D-tagatose 1,6-bisphosphate + CDP <=> CTP(3-) + D-tagatofuranose 6-phosphate(2-) in the intracellular. CTP:D-Tagatose 6-phosphate 1-phosphotransferase (EC 2.7.1.11), encoded by Sterm_1715 or Sterm_1965 or Sterm_3382.
- 2 H(+) + D-tagatose 1,6-bisphosphate + IDP <=> ITP(3-) + D-tagatofuranose 6-phosphate(2-) in the intracellular. ITP:D-Tagatose 6-phosphate 1-phosphotransferase (EC 2.7.1.11), encoded by Sterm_1715 or Sterm_1965 or Sterm_3382.
- D-tagatofuranose 6-phosphate(2-) <=> D-galactose 6-phosphate in the intracellular. D-Galactose 6-phosphate ketol-isomerase (EC 5.3.1.26), encoded by Sterm_2093 or Sterm_3455 or Sterm_3456 or MetaCyc_GHLD_2219_MONOMER.
- H2O + lactose 6-phosphate <=> beta-D-glucose + D-galactose 6-phosphate in the intracellular. Lactose 6-phosphate 6-phosphogalactohydrolase (EC 3.2.1.85), encoded by Sterm_3459 or MetaCyc_GHLD_3490_MONOMER.
- UDP-alpha-D-galactose <=> UDP-alpha-D-galactofuranose in the intracellular. UDP-D-galactopyranose furanomutase (EC 5.4.99.9), no gene assigned.
- D-tagatose 1,6-bisphosphate <=> D-glyceraldehyde 3-phosphate + glycerone phosphate in the intracellular. D-tagatose 1,6-bisphosphate D-glyceraldehyde-3-phosphate-lyase (glycerone-phosphate-forming) (EC 4.1.2.40), encoded by Sterm_3383 or Sterm_3960 or MetaCyc_GHLD_511_MONOMER or MetaCyc_GHLD_1660_MONOMER or MetaCyc_GHLD_1977_MONOMER or MetaCyc_GHLD_2761_MONOMER or MetaCyc_GHLD_2762_MONOMER or MetaCyc_GHLD_3180_MONOMER or MetaCyc_GHLD_3247_MONOMER or MetaCyc_GHLD_3414_MONOMER or MetaCyc_GHLD_4010_MONOMER.
- D-galactonate <=> 2-dehydro-3-deoxy-D-galactonate + H2O in the intracellular. D-Galactonate hydro-lyase (EC 4.2.1.6), encoded by Sterm_0218.
- H2O + N-acetyl-D-galactosamine 6-phosphate <=> acetate + D-galactosamine 6-phosphate in the intracellular. N-acetyl-D-galactosamine 6-phosphate amidohydrolase (EC 3.5.1.25), encoded by MetaCyc_GHLD_2144_MONOMER or MetaCyc_GHLD_3433_MONOMER or MetaCyc_GHLD_3737_MONOMER.

Genes: Sterm_3321, MetaCyc_GHLD_3353_MONOMER, Sterm_1103, Sterm_3072, Sterm_2400, MetaCyc_GHLD_2411_MONOMER, Sterm_3384, Sterm_0033, Sterm_0036, Sterm_0037, Sterm_0214, Sterm_1732, Sterm_1733, Sterm_1734, Sterm_3157, Sterm_3158, Sterm_3159, Sterm_3385, Sterm_3387, Sterm_3552, Sterm_3553, Sterm_3554, Sterm_3717, Sterm_3720, Sterm_3722, Sterm_3750, Sterm_3751, Sterm_3753, Sterm_0695, Sterm_3382, Sterm_1715, Sterm_1965, Sterm_3383, Sterm_3960, MetaCyc_GHLD_511_MONOMER, MetaCyc_GHLD_1660_MONOMER, MetaCyc_GHLD_1977_MONOMER, MetaCyc_GHLD_2761_MONOMER, MetaCyc_GHLD_2762_MONOMER, MetaCyc_GHLD_3180_MONOMER, MetaCyc_GHLD_3247_MONOMER, MetaCyc_GHLD_3414_MONOMER, MetaCyc_GHLD_4010_MONOMER, Sterm_3459, MetaCyc_GHLD_3490_MONOMER, Sterm_3658, Sterm_1616, Sterm_3457, Sterm_3458, Sterm_0715, Sterm_0576, Sterm_2389, MetaCyc_GHLD_583_MONOMER, Sterm_0575, MetaCyc_GHLD_582_MONOMER, Sterm_0578, Sterm_0218, Sterm_2093, Sterm_3455, Sterm_3456, MetaCyc_GHLD_2219_MONOMER, Sterm_3396, Sterm_3400, Sterm_3401, Sterm_3429, Sterm_3696, Sterm_3397, Sterm_3398, Sterm_3399, Sterm_3698, MetaCyc_GHLD_2144_MONOMER, MetaCyc_GHLD_3433_MONOMER, MetaCyc_GHLD_3737_MONOMER